Anaplerotic Reactions in an organism or community that the file does not name
Subsystem of ModelinRefCondition_5g2oxpt (SystemsBioinformatics/cbmpy), a genome-scale metabolic model of an organism or community that the file does not name. It holds 3 reactions.
The model file names no subsystems; reactions are grouped by the subsystem or pathway that their identifiers have in BiGG, VMH, KEGG or MetaCyc, so a group may be only a fragment of its pathway.

1. phosphoenolpyruvate carboxylase, EC 4.1.1.31
   CO2 + H2O + Phosphoenolpyruvate -> H+ + Phosphate + Oxaloacetate  (cytosol)

2. inorganic diphosphatase, EC 3.6.1.1
   H2O + Diphosphate -> H+ + 2 Phosphate  (cytosol)

3. malic enzyme (NAD), EC 1.1.1.38, 1.1.1.39
   NADP+ + L-Malate -> CO2 + NADPH + Pyruvate  (cytosol)